1262907.0 (lanl/friendlyNets): Purine metabolism
Organism: Mycoplasma sp. CAG:877
23 reactions and 15 genes.
The model file names no subsystems; reactions are grouped by the subsystem or pathway that their identifiers have in BiGG, VMH, KEGG or MetaCyc, so a group may be only a fragment of its pathway.

- Guanosine 3',5'-bis(diphosphate) + H2O -> GDP + PPi in the cytosol. guanosine-3',5'-bis(diphosphate) 3'-diphosphohydrolase (EC 3.1.7.2), encoded by CCY79497.1 or CCY79572.1.
- ATP + AMP + H+ <-> 2 ADP in the cytosol. ATP:AMP phosphotransferase (EC 2.7.4.3), encoded by CCY78996.1.
- GTP + trdrd -> dGTP + H2O + trdox in the cytosol. 2'-Deoxyguanosine 5'-triphosphate:oxydized-thioredoxin 2'-oxidoreductase (EC 1.17.4.2), encoded by CCY79229.1 or CCY79230.1 or CCY79225.1.
- H2O + dGTP <-> Deoxyguanosine + Triphosphate in the cytosol. dGTP triphosphohydrolase (EC 3.1.5.1), encoded by CCY78805.1.
- Phosphate + Deoxyguanosine <-> Guanine + deoxyribose-1-phosphate in the cytosol. Deoxyguanosine:orthophosphate ribosyltransferase (EC 2.4.2.1, 2.4.2.4), encoded by CCY79517.1.
- Guanosine + Phosphate <-> Guanine + Ribose 1-phosphate in the cytosol. guanosine:phosphate alpha-D-ribosyltransferase (EC 2.4.2.1, 2.4.2.15), encoded by CCY79517.1.
- Phosphate + Inosine <-> HYXN + Ribose 1-phosphate in the cytosol. inosine:phosphate alpha-D-ribosyltransferase (EC 2.4.2.1, 2.4.2.15), encoded by CCY79517.1.
- Deoxyinosine + Phosphate <-> HYXN + deoxyribose-1-phosphate in the cytosol. Deoxyinosine:orthophosphate ribosyltransferase (EC 2.4.2.1, 2.4.2.4), encoded by CCY79517.1.
- Deoxyadenosine + Phosphate <-> Adenine + deoxyribose-1-phosphate in the cytosol. Deoxyadenosine:orthophosphate ribosyltransferase (EC 2.4.2.1), encoded by CCY79517.1.
- Adenosine + Phosphate <-> Adenine + Ribose 1-phosphate in the cytosol. Adenosine:phosphate alpha-D-ribosyltransferase (EC 2.4.2.1), encoded by CCY79517.1.
- Xanthosine + Phosphate <-> XAN + Ribose 1-phosphate in the cytosol. Xanthosine:orthophosphate ribosyltransferase (EC 2.4.2.-, 2.4.2.1), encoded by CCY79517.1.
- dGMP + ATP + H+ <-> dGDP + ADP in the cytosol. ATP:(d)GMP phosphotransferase (EC 2.7.4.12, 2.7.4.8), encoded by CCY79554.1.
- ATP + GTP -> Guanosine 5'-triphosphate,3'-diphosphate + AMP + 2 H+ in the cytosol. ATP:GTP 3'-diphosphotransferase (EC 2.7.6.5), encoded by CCY79711.1 or CCY79497.1 or CCY79572.1.
- dAMP + ATP + H+ <-> ADP + dADP in the cytosol. ATP:dAMP phosphotransferase (EC 2.7.4.11, 2.7.4.3), encoded by CCY78996.1.
- H2O + GTP -> Phosphate + GDP + H+ in the cytosol. GTP phosphohydrolase (vesicle-releasing) (EC 3.6.1.15, 3.6.1.5, 3.6.5.1), encoded by CCY79865.1 or CCY79216.1.
- GDP + trdrd -> H2O + dGDP + trdox in the cytosol. 2'-Deoxyguanosine 5'-diphosphate:oxidized-thioredoxin 2'-oxidoreductase (EC 1.17.4.1), encoded by CCY79952.1.
- ATP + CO2 + NH3 <-> Carbamoylphosphate + ADP + 2 H+ in the cytosol. ATP:carbamate phosphotransferase (EC 2.7.2.2), encoded by CCY80123.1.
- H2O + H+ + Deoxyadenosine -> NH3 + Deoxyinosine in the cytosol. Deoxyadenosine aminohydrolase (EC 3.5.4.4), encoded by CCY79065.1.
- ATP + H+ + GMP <-> ADP + GDP in the cytosol. ATP:GMP phosphotransferase (EC 2.7.4.8), encoded by CCY79554.1.
- H2O + H+ + Adenosine -> NH3 + Inosine in the cytosol. Adenosine aminohydrolase (EC 3.5.4.4), encoded by CCY79065.1.
- ATP + trdrd -> H2O + dATP + trdox in the cytosol. 2'-Deoxyadenosine 5'-triphosphate:oxydized-thioredoxin 2'-oxidoreductase (EC 1.17.4.2), encoded by CCY79229.1 or CCY79230.1 or CCY79225.1.
- 5-Hydroxy-2-oxo-4-ureido-2,5-dihydro-1H-imidazole-5-carboxylate -> (R)-Allantoin + CO2 in the cytosol. rxn04457, no gene assigned.
- ATP + GDP -> ADP + GTP in the cytosol. ATP:GDP phosphotransferase (EC 2.7.4.6), no gene assigned.

Genes: CCY79517.1, CCY79497.1, CCY79572.1, CCY78996.1, CCY79229.1, CCY79230.1, CCY79225.1, CCY78805.1, CCY79554.1, CCY79711.1, CCY79865.1, CCY79216.1, CCY79952.1, CCY80123.1, CCY79065.1